Lipoic acid metabolism - Brucella suis bv. 2 Bs143CITA
KEGG pathway bsui00785
Organism: Brucella suis bv. 2 Bs143CITA (Prokaryotes > Bacteria > Alphaproteobacteria > Brucella)
The steps and any description are KEGG's general ones. This genome's genes are matched to them by orthology.
Class: Metabolism > Metabolism of cofactors and vitamins

## Pyruvate oxidation, pyruvate => acetyl-CoA (module M00307, complete in this genome)
1) Pyruvate + Thiamin diphosphate => 2-(alpha-Hydroxyethyl)thiamine diphosphate. Pyruvate + Thiamin diphosphate <=> 2-(alpha-Hydroxyethyl)thiamine diphosphate + CO2 (R00014, EC 1.2.4.1). Catalysed by pyruvate dehydrogenase E1 component subunit alpha: BSSP1_I0569; pyruvate dehydrogenase E1 component subunit beta: BSSP1_I0570.
2) 2-(alpha-Hydroxyethyl)thiamine diphosphate + Enzyme N6-(lipoyl)lysine <=> [Dihydrolipoyllysine-residue acetyltransferase] S-acetyldihydrolipoyllysine + Thiamin diphosphate (R03270, EC 1.2.4.1). Catalysed by pyruvate dehydrogenase E1 component subunit alpha: BSSP1_I0569; pyruvate dehydrogenase E1 component subunit beta: BSSP1_I0570.
3) [Dihydrolipoyllysine-residue acetyltransferase] S-acetyldihydrolipoyllysine => Acetyl-CoA + Enzyme N6-(dihydrolipoyl)lysine. Acetyl-CoA + Enzyme N6-(dihydrolipoyl)lysine <=> CoA + [Dihydrolipoyllysine-residue acetyltransferase] S-acetyldihydrolipoyllysine (R02569, EC 2.3.1.12). Catalysed by pyruvate dehydrogenase E2 component (dihydrolipoyllysine-residue acetyltransferase): BSSP1_II0002, aceF (BSSP1_I0571).
  Alternative to steps 1-3: Pyruvate => Acetyl-CoA. Pyruvate + CoA + NAD+ <=> Acetyl-CoA + CO2 + NADH + H+ (R00209, EC 1.2.1.104). Catalysed by pyruvate dehydrogenase E1 component subunit alpha: BSSP1_I0569; pyruvate dehydrogenase E1 component subunit beta: BSSP1_I0570; dihydrolipoyl dehydrogenase: lpdA (BSSP1_I1720), BSSP1_II0481, lpdA-1 (BSSP1_I0572); pyruvate dehydrogenase E2 component (dihydrolipoyllysine-residue acetyltransferase): BSSP1_II0002, aceF.
4) Enzyme N6-(dihydrolipoyl)lysine <=> Enzyme N6-(lipoyl)lysine. Enzyme N6-(dihydrolipoyl)lysine + NAD+ <=> Enzyme N6-(lipoyl)lysine + NADH + H+ (R07618, EC 1.8.1.4). Catalysed by dihydrolipoyl dehydrogenase: lpdA, BSSP1_II0481, lpdA-1.

## Lipoic acid biosynthesis, plants and bacteria, octanoyl-ACP => dihydrolipoyl-E2/H (module M00881, complete in this genome)
1) Octanoyl-[acp] => [Lipoyl-carrier protein E2]-N6-octanoyl-L-lysine. Octanoyl-[acp] + Lipoyl-carrier protein E2 <=> [Lipoyl-carrier protein E2]-N6-octanoyl-L-lysine + Acyl-carrier protein (R12427, EC 2.3.1.181). Catalysed by lipoyl(octanoyl) transferase: lipB (BSSP1_II0546).
2) [Lipoyl-carrier protein E2]-N6-octanoyl-L-lysine => Enzyme N6-(dihydrolipoyl)lysine. [Lipoyl-carrier protein E2]-N6-octanoyl-L-lysine + [Fe-S] cluster scaffold protein carrying a [4Fe-4S]2+ cluster + 2 S-Adenosyl-L-methionine + 2 Reduced [2Fe-2S] ferredoxin + 8 H+ <=> Enzyme N6-(dihydrolipoyl)lysine + [Fe-S] cluster scaffold protein + 2 Hydrogen sulfide + 4 Fe2+ + 2 L-Methionine + 2 5'-Deoxyadenosine + 2 Oxidized [2Fe-2S] ferredoxin (R12423, EC 2.8.1.8). Catalysed by lipoyl synthase: BSSP1_I0574.
3) From the substrate of step 1: Octanoyl-[acp] => [Glycine cleavage system H]-N6-octanoyl-L-lysine. Octanoyl-[acp] + Glycine cleavage system H <=> [Glycine cleavage system H]-N6-octanoyl-L-lysine + Acyl-carrier protein (R12428, EC 2.3.1.181). Catalysed by lipoyl(octanoyl) transferase: lipB.
4) [Glycine cleavage system H]-N6-octanoyl-L-lysine => Dihydrolipoylprotein. [Glycine cleavage system H]-N6-octanoyl-L-lysine + [Fe-S] cluster scaffold protein carrying a [4Fe-4S]2+ cluster + 2 S-Adenosyl-L-methionine + 2 Reduced [2Fe-2S] ferredoxin + 8 H+ <=> Dihydrolipoylprotein + [Fe-S] cluster scaffold protein + 2 Hydrogen sulfide + 4 Fe2+ + 2 L-Methionine + 2 5'-Deoxyadenosine + 2 Oxidized [2Fe-2S] ferredoxin (R12424, EC 2.8.1.8). Catalysed by lipoyl synthase: BSSP1_I0574.

## Glycine cleavage system (module M00621, complete in this genome)
1) Glycine + Lipoylprotein <=> [Protein]-S8-aminomethyldihydrolipoyllysine + CO2 (R03425, EC 1.4.4.2). Catalysed by glycine cleavage system P protein (glycine dehydrogenase): gcvP (BSSP1_II0666).
2) [Protein]-S8-aminomethyldihydrolipoyllysine + Tetrahydrofolate <=> Dihydrolipoylprotein + 5,10-Methylenetetrahydrofolate + Ammonia (R04125, EC 2.1.2.10). Catalysed by glycine cleavage system T protein (aminomethyltransferase): gcvT (BSSP1_II0668).
3) Dihydrolipoylprotein <=> Lipoylprotein. Dihydrolipoylprotein + NAD+ <=> Lipoylprotein + NADH + H+ (R03815, EC 1.8.1.4). Catalysed by dihydrolipoyl dehydrogenase: lpdA, BSSP1_II0481, lpdA-1.
4) From the substrate of step 2: Glycine + Tetrahydrofolate => Ammonia + 5,10-Methylenetetrahydrofolate. Glycine + Tetrahydrofolate + NAD+ <=> 5,10-Methylenetetrahydrofolate + Ammonia + CO2 + NADH + H+ (R01221, EC 1.4.1.27). Catalysed by glycine cleavage system P protein (glycine dehydrogenase): gcvP; dihydrolipoyl dehydrogenase: lpdA, BSSP1_II0481, lpdA-1; glycine cleavage system T protein (aminomethyltransferase): gcvT; glycine cleavage system H protein: BSSP1_II0667.

## Further reactions
  Links Enzyme N6-(dihydrolipoyl)lysine + 2-Methylpropanoyl-CoA and [Dihydrolipoyllysine-residue (2-methylpropanoyl)transferase] S-(2-methylpropanoyl)dihydrolipoyllysine. 2-Methylpropanoyl-CoA + Enzyme N6-(dihydrolipoyl)lysine <=> CoA + [Dihydrolipoyllysine-residue (2-methylpropanoyl)transferase] S-(2-methylpropanoyl)dihydrolipoyllysine (R02662, EC 2.3.1.168). Catalysed by 2-oxoisovalerate dehydrogenase E2 component (dihydrolipoyl transacylase): BSSP1_II0480.
  Links Enzyme N6-(dihydrolipoyl)lysine + (S)-2-Methylbutanoyl-CoA and [Dihydrolipoyllysine-residue (2-methylpropanoyl)transferase] S-(2-methylbutanoyl)dihydrolipoyllysine. (S)-2-Methylbutanoyl-CoA + Enzyme N6-(dihydrolipoyl)lysine <=> CoA + [Dihydrolipoyllysine-residue (2-methylpropanoyl)transferase] S-(2-methylbutanoyl)dihydrolipoyllysine (R03174, EC 2.3.1.168). Catalysed by 2-oxoisovalerate dehydrogenase E2 component (dihydrolipoyl transacylase): BSSP1_II0480.
  Links Enzyme N6-(dihydrolipoyl)lysine + 3-Methylbutanoyl-CoA and [Dihydrolipoyllysine-residue (2-methylpropanoyl)transferase] S-(3-methylbutanoyl)dihydrolipoyllysine. 3-Methylbutanoyl-CoA + Enzyme N6-(dihydrolipoyl)lysine <=> CoA + [Dihydrolipoyllysine-residue (2-methylpropanoyl)transferase] S-(3-methylbutanoyl)dihydrolipoyllysine (R04097, EC 2.3.1.168). Catalysed by 2-oxoisovalerate dehydrogenase E2 component (dihydrolipoyl transacylase): BSSP1_II0480.
  2-Oxoglutarate + Thiamin diphosphate => 3-Carboxy-1-hydroxypropyl-ThPP. 2-Oxoglutarate + Thiamin diphosphate <=> 3-Carboxy-1-hydroxypropyl-ThPP + CO2 (R00621, EC 1.2.4.2). Catalysed by 2-oxoglutarate dehydrogenase E1 component: sucA (BSSP1_I1725).
  3-Carboxy-1-hydroxypropyl-ThPP + Enzyme N6-(lipoyl)lysine <=> [Dihydrolipoyllysine-residue succinyltransferase] S-succinyldihydrolipoyllysine + Thiamin diphosphate (R03316, EC 1.2.4.2). Catalysed by 2-oxoglutarate dehydrogenase E1 component: sucA.
  Links Thiamin diphosphate + 3-Methyl-2-oxobutanoic acid and 2-Methyl-1-hydroxypropyl-ThPP. 3-Methyl-2-oxobutanoic acid + Thiamin diphosphate <=> 2-Methyl-1-hydroxypropyl-ThPP + CO2 (R07599, EC 1.2.4.4). Catalysed by 2-oxoisovalerate dehydrogenase E1 component subunit alpha: BSSP1_II0478; 2-oxoisovalerate dehydrogenase E1 component subunit beta: BSSP1_II0479; 2-oxoisovalerate dehydrogenase E1 component: BSSP1_II0001, BSSP1_II1041.
  Links 2-Methyl-1-hydroxypropyl-ThPP + Enzyme N6-(lipoyl)lysine and Thiamin diphosphate + [Dihydrolipoyllysine-residue (2-methylpropanoyl)transferase] S-(2-methylpropanoyl)dihydrolipoyllysine. 2-Methyl-1-hydroxypropyl-ThPP + Enzyme N6-(lipoyl)lysine <=> [Dihydrolipoyllysine-residue (2-methylpropanoyl)transferase] S-(2-methylpropanoyl)dihydrolipoyllysine + Thiamin diphosphate (R07600, EC 1.2.4.4). Catalysed by 2-oxoisovalerate dehydrogenase E1 component subunit alpha: BSSP1_II0478; 2-oxoisovalerate dehydrogenase E1 component subunit beta: BSSP1_II0479; 2-oxoisovalerate dehydrogenase E1 component: BSSP1_II0001, BSSP1_II1041.
  Links Thiamin diphosphate + 4-Methyl-2-oxopentanoate and 3-Methyl-1-hydroxybutyl-ThPP. 4-Methyl-2-oxopentanoate + Thiamin diphosphate <=> 3-Methyl-1-hydroxybutyl-ThPP + CO2 (R07601, EC 1.2.4.4). Catalysed by 2-oxoisovalerate dehydrogenase E1 component subunit alpha: BSSP1_II0478; 2-oxoisovalerate dehydrogenase E1 component subunit beta: BSSP1_II0479; 2-oxoisovalerate dehydrogenase E1 component: BSSP1_II0001, BSSP1_II1041.
  Links 3-Methyl-1-hydroxybutyl-ThPP + Enzyme N6-(lipoyl)lysine and Thiamin diphosphate + [Dihydrolipoyllysine-residue (2-methylpropanoyl)transferase] S-(3-methylbutanoyl)dihydrolipoyllysine. 3-Methyl-1-hydroxybutyl-ThPP + Enzyme N6-(lipoyl)lysine <=> [Dihydrolipoyllysine-residue (2-methylpropanoyl)transferase] S-(3-methylbutanoyl)dihydrolipoyllysine + Thiamin diphosphate (R07602, EC 1.2.4.4). Catalysed by 2-oxoisovalerate dehydrogenase E1 component subunit alpha: BSSP1_II0478; 2-oxoisovalerate dehydrogenase E1 component subunit beta: BSSP1_II0479; 2-oxoisovalerate dehydrogenase E1 component: BSSP1_II0001, BSSP1_II1041.
  Links Thiamin diphosphate + (S)-3-Methyl-2-oxopentanoic acid and 2-Methyl-1-hydroxybutyl-ThPP. (S)-3-Methyl-2-oxopentanoic acid + Thiamin diphosphate <=> 2-Methyl-1-hydroxybutyl-ThPP + CO2 (R07603, EC 1.2.4.4). Catalysed by 2-oxoisovalerate dehydrogenase E1 component subunit alpha: BSSP1_II0478; 2-oxoisovalerate dehydrogenase E1 component subunit beta: BSSP1_II0479; 2-oxoisovalerate dehydrogenase E1 component: BSSP1_II0001, BSSP1_II1041.
  Links 2-Methyl-1-hydroxybutyl-ThPP + Enzyme N6-(lipoyl)lysine and Thiamin diphosphate + [Dihydrolipoyllysine-residue (2-methylpropanoyl)transferase] S-(2-methylbutanoyl)dihydrolipoyllysine. 2-Methyl-1-hydroxybutyl-ThPP + Enzyme N6-(lipoyl)lysine <=> [Dihydrolipoyllysine-residue (2-methylpropanoyl)transferase] S-(2-methylbutanoyl)dihydrolipoyllysine + Thiamin diphosphate (R07604, EC 1.2.4.4). Catalysed by 2-oxoisovalerate dehydrogenase E1 component subunit alpha: BSSP1_II0478; 2-oxoisovalerate dehydrogenase E1 component subunit beta: BSSP1_II0479; 2-oxoisovalerate dehydrogenase E1 component: BSSP1_II0001, BSSP1_II1041.
  [Dihydrolipoyllysine-residue succinyltransferase] S-glutaryldihydrolipoyllysine => Enzyme N6-(dihydrolipoyl)lysine + Glutaryl-CoA. Glutaryl-CoA + Enzyme N6-(dihydrolipoyl)lysine <=> CoA + [Dihydrolipoyllysine-residue succinyltransferase] S-glutaryldihydrolipoyllysine (R02571, EC 2.3.1.61). Catalysed by 2-oxoglutarate dehydrogenase E2 component (dihydrolipoamide succinyltransferase): sucB (BSSP1_I1724).
  [Dihydrolipoyllysine-residue succinyltransferase] S-succinyldihydrolipoyllysine => Succinyl-CoA + Enzyme N6-(dihydrolipoyl)lysine. Succinyl-CoA + Enzyme N6-(dihydrolipoyl)lysine <=> CoA + [Dihydrolipoyllysine-residue succinyltransferase] S-succinyldihydrolipoyllysine (R02570, EC 2.3.1.61). Catalysed by 2-oxoglutarate dehydrogenase E2 component (dihydrolipoamide succinyltransferase): sucB.

## Compounds on the reference map, across all species
CO2; Ammonia; Pyruvate; Acetyl-CoA; 2-Oxoglutarate; Glycine; Thiamin diphosphate; Succinyl-CoA; Tetrahydrofolate; 3-Methyl-2-oxobutanoic acid; 5,10-Methylenetetrahydrofolate; 4-Methyl-2-oxopentanoate; 2-Oxoadipate; Glutaryl-CoA; 2-Methylpropanoyl-CoA; (S)-3-Methyl-2-oxopentanoic acid; [Protein]-S8-aminomethyldihydrolipoyllysine; Octanoyl-CoA; Lipoylprotein; Dihydrolipoate; 3-Methylbutanoyl-CoA; Dihydrolipoylprotein; 2-(alpha-Hydroxyethyl)thiamine diphosphate; 3-Carboxy-1-hydroxypropyl-ThPP; Octanoyl-[acp]; [Dihydrolipoyllysine-residue succinyltransferase] S-glutaryldihydrolipoyllysine; Octanoic acid; Enzyme N6-(lipoyl)lysine; Enzyme N6-(dihydrolipoyl)lysine; 3-Methyl-1-hydroxybutyl-ThPP; [Dihydrolipoyllysine-residue (2-methylpropanoyl)transferase] S-(3-methylbutanoyl)dihydrolipoyllysine; 2-Methyl-1-hydroxypropyl-ThPP; [Dihydrolipoyllysine-residue (2-methylpropanoyl)transferase] S-(2-methylpropanoyl)dihydrolipoyllysine; 2-Methyl-1-hydroxybutyl-ThPP; [Dihydrolipoyllysine-residue (2-methylpropanoyl)transferase] S-(2-methylbutanoyl)dihydrolipoyllysine; (S)-2-Methylbutanoyl-CoA; Lipoyl-AMP; (R)-Lipoate; [Dihydrolipoyllysine-residue succinyltransferase] S-succinyldihydrolipoyllysine; [Dihydrolipoyllysine-residue acetyltransferase] S-acetyldihydrolipoyllysine; [Glycine cleavage system H]-N6-octanoyl-L-lysine; [Lipoyl-carrier protein E2]-N6-octanoyl-L-lysine; Dihydrolipoyl-AMP; 4-Carboxy-1-hydroxybutyryl-ThPP

## Modules complete in this genome
  Glycine cleavage system (M00621)
  Pyruvate oxidation, pyruvate => acetyl-CoA (M00307)
  Lipoic acid biosynthesis, plants and bacteria, octanoyl-ACP => dihydrolipoyl-E2/H (M00881)

## Related pathways
  Citrate cycle (TCA cycle); Fatty acid biosynthesis; Glycine, serine and threonine metabolism; Valine, leucine and isoleucine degradation; Lysine degradation; Pyruvate metabolism
